AGORA2 Escherichia coli PA25: Vitamin B6 metabolism
Organism: Escherichia coli PA25
14 reactions and 15 genes.

reaction | equation | compartment | EC | gene rule | PMID
E4PD: Erythrose 4-phosphate dehydrogenase | D-Erythrose 4-phosphate + H2O + NAD+ <-> 4-Phospho-D-erythronate + 2 H+ + NADH | cytosol | 1.2.1.72 | (ECPA25_RS16885 or ECPA25_RS15085) or ECPA25_RS08470 | -
PERD: Erythronate 4-phosphate (4per) dehydrogenase | 4-Phospho-D-erythronate + NAD+ <-> H+ + NADH + 2-Oxo-3-hydroxy-4-phosphobutanoate | cytosol | 1.1.1.290 | 1005500.3.2844_3.peg | -
OHPBAT: O-Phospho-4-hydroxy-L-threonine:2-oxoglutarate aminotransferase | L-glutamate + 2-Oxo-3-hydroxy-4-phosphobutanoate <-> 2-Oxoglutarate + O-Phospho-4-hydroxy-L-threonine | cytosol | 2.6.1.52 | 1005500.3.904.peg | -
4HTHRS: 4-Hydroxy-L-threonine synthase | H2O + O-Phospho-4-hydroxy-L-threonine -> 4-Hydroxy-L-threonine + phosphate | cytosol | 4.2.3.1 | ECPA25_RS00955 | -
PHTHRDH: NAD-dependent threonine 4-phosphate dehydrogenase | NAD+ + O-Phospho-4-hydroxy-L-threonine <-> 2-Amino-3-oxo-4-phosphonooxybutyrate + H+ + NADH | cytosol | 1.1.1.262 | 1005500.3.5163_6.peg | -
AMOPBHL: 4-hydroxythreonine-4-phosphate dehydrogenase | 2-Amino-3-oxo-4-phosphonooxybutyrate + H+ -> 3-Amino-2-oxopropyl phosphate + CO2 | cytosol | 1.1.1.262 | - | -
PDX5PSYN: pyridoxine 5-phosphate synthase | 3-Amino-2-oxopropyl phosphate + 1-deoxy-D-xylulose 5-phosphate -> 2 H2O + H+ + Pyridoxine 5-phosphate + phosphate | cytosol | 2.6.99.2 | 1005500.3.3150.peg | -
PDX5PO: Pyridoxine 5-Phosphate Oxidase | O2 + Pyridoxine 5-phosphate -> Hydrogen peroxide + Pyridoxal 5-phosphate | cytosol | 1.4.3.5 | 1005500.3.1967.peg | -
PYDXPP: Pyridoxal 5-Phosphate Phosphatase | H2O + Pyridoxal 5-phosphate -> phosphate + Pyridoxal | cytosol | 3.1.3.74 | 1005500.3.712_16.peg | -
PYDXK: Pyridoxal Kinase | ATP + Pyridoxal -> ADP + H+ + Pyridoxal 5-phosphate | cytosol | 2.7.1.35 | 1005500.3.1965_11.peg or 1005500.3.3002_11.peg | -
PDX5PO2: pyridoxine 5-phosphate oxidase (anaerboic | NAD+ + Pyridoxine 5-phosphate -> H+ + NADH + Pyridoxal 5-phosphate | cytosol | 1.4.3.5 | - | -
PYDAMK: Pyridoxamine Kinase | ATP + Pyridoxamine -> ADP + H+ + Pyridoxamine 5-phosphate | cytosol | 2.7.1.35 | ECPA25_RS15800 or ECPA25_RS10875 | -
PYAM5POr: Pyridoxamine 5-Phosphate Oxidase | H2O + O2 + Pyridoxamine 5-phosphate -> Hydrogen peroxide + Ammonium + Pyridoxal 5-phosphate | cytosol | 1.4.3.5 | ECPA25_RS15790 | -
PYDXNK: Pyridoxine Kinase | ATP + Pyridoxine -> ADP + H+ + Pyridoxine 5-phosphate | cytosol | 2.7.1.35 | ECPA25_RS10875 or ECPA25_RS15800 | -

Genes: ECPA25_RS00955, ECPA25_RS16885, ECPA25_RS15085, ECPA25_RS08470, 1005500.3.904.peg, 1005500.3.1967.peg, 1005500.3.3150.peg, 1005500.3.2844_3.peg, 1005500.3.5163_6.peg, ECPA25_RS15790, ECPA25_RS15800, ECPA25_RS10875, 1005500.3.1965_11.peg, 1005500.3.3002_11.peg, 1005500.3.712_16.peg